Tetrahydrobiopterin metabolism in Streptococcus sanguinis SK49
Subsystem of AGORA2 Streptococcus sanguinis SK49, a genome-scale metabolic model of Streptococcus sanguinis SK49, version 2.01. It holds 3 reactions and 2 genes.

1. 6, 7-Dihydropteridine Reductase, EC 1.5.1.34
   6,7-dihydrobiopterin + H+ + NADH → NAD+ + 5,6,7,8-tetrahydrobiopterin  (cytosol)
   Genes: HMPREF9380_RS05185

2. GTP Cyclohydrolase I, EC 3.5.4.16
   GTP + H2O → 7,8-dihydroneopterin 3-triphosphate(4-) + Formate + H+  (cytosol)
   Genes: 888808.3.2084_1.peg

3. NADPH:6, 7-Dihydropteridine Oxidoreductase Ec:1.5.1.34
   6,7-dihydrobiopterin + H+ + NADPH → NADP+ + 5,6,7,8-tetrahydrobiopterin  (cytosol)
   Genes: HMPREF9380_RS05185

Genes: HMPREF9380_RS05185, 888808.3.2084_1.peg